SRR9206302.asm1 (Gibbons-Lab/2021_microbiome_course_data): Glutamate metabolism
Organism: an organism or community that the file does not name
8 reactions and 10 genes.
The model file names no subsystems; reactions are grouped by the subsystem or pathway that their identifiers have in BiGG, VMH, KEGG or MetaCyc, so a group may be only a fragment of its pathway.

1. Glutaminase (GLUN), EC 1.4.1.13, 1.4.7.1, 3.5.1.2, 3.5.1.38, 4.3.3.6, 6.3.4.2, 6.3.5.2, 6.3.5.4, 6.3.5.5
   L-Glutamine + H2O -> L-Glutamate + Ammonium  (cytosol)
   Genes: k141_18_29 or k141_1_38 or k141_1_39 or k141_21_116 or k141_46_49

2. Glutamate Decarboxylase (GLUDC), EC 4.1.1.15
   L-Glutamate + H+ -> 4-Aminobutanoate + CO2  (cytosol)
   Genes: k141_21_154

3. Glutamate dehydrogenase  NAD (GLUDxi), EC 1.4.1.2, 1.4.1.3, 1.4.1.4
   L-Glutamate + H2O + Nicotinamide adenine dinucleotide <-> 2-Oxoglutarate + H+ + Nicotinamide adenine dinucleotide - reduced + Ammonium  (cytosol)
   Genes: k141_37_1

4. Glutamate dehydrogenase (NADP) (GLUDy), EC 1.4.1.13, 1.4.1.3, 1.4.1.4
   L-Glutamate + H2O + Nicotinamide adenine dinucleotide phosphate <-> 2-Oxoglutarate + H+ + Nicotinamide adenine dinucleotide phosphate - reduced + Ammonium  (cytosol)
   Genes: k141_37_1 or k141_46_49 or k141_9_132

5. Glutamate synthase  NADH2 (GLUSx), EC 1.4.1.14
   2-Oxoglutarate + L-Glutamine + H+ + Nicotinamide adenine dinucleotide - reduced -> 2 L-Glutamate + Nicotinamide adenine dinucleotide  (cytosol)
   Genes: k141_46_49 or k141_9_77

6. Glutamate synthase (NADPH) (GLUSy), EC 1.4.1.13
   2-Oxoglutarate + L-Glutamine + H+ + Nicotinamide adenine dinucleotide phosphate - reduced -> 2 L-Glutamate + Nicotinamide adenine dinucleotide phosphate  (cytosol)
   Genes: k141_46_49 or k141_9_77

7. Glutaminase (GLUNpp), EC 1.4.1.13, 1.4.7.1, 3.5.1.2, 3.5.1.38, 4.3.3.6, 6.3.4.2, 6.3.5.2, 6.3.5.4, 6.3.5.5
   L-Glutamine + H2O -> L-Glutamate + Ammonium  (periplasm)
   Genes: k141_45_23

8. UDP N acetylglucosamine diphosphorylase (UDPACGLP), EC 2.7.7.23
   N-Acetyl-D-glucosamine 1-phosphate + H+ + UTP <-> Diphosphate + UDP-N-acetyl-D-galactosamine  (cytosol)

Genes: k141_21_154, k141_37_1, k141_46_49, k141_9_132, k141_18_29, k141_1_38, k141_1_39, k141_21_116, k141_45_23, k141_9_77